Atrazine degradation in Campylobacter coli 1909
Subsystem of AGORA2 Campylobacter coli 1909, a genome-scale metabolic model of Campylobacter coli 1909, version 2.01. It holds 4 reactions and 3 genes.

1. biuret amidohydrolase
   Biuret + H2O <-> Allophanate + Ammonium  (cytosol)
   Genes: def [WP_002778535.1] or CCO55_RS04840

2. Biuret amidohydrolase
   Biuret + H2O + H+ <-> CO2 + Ammonium + Urea  (cytosol)
   Genes: def [WP_002778535.1] or CCO55_RS04840

3. 4-(Ethylamino)-2-hydroxy-6-(isopropylamino)-1,3,5-triazine ethylaminohydrolase
   H2O + H+ + Hydroxyatrazine <-> Ethylamine + N-Isopropylammelide  (cytosol)
   Genes: WP_002780176.1

4. 4-(Ethylamino)-2-hydroxy-6-(isopropylamino)-1,3,5-triazine ethylaminohydrolase
   2-Chloro-4-hydroxy-6-amino-1,3,5-triazine + H2O <-> Hydrochloric Acid + Ammelide  (cytosol)
   Genes: WP_002780176.1